Path2Models BMID000000142506: genome-scale metabolic model of Neisseria meningitidis serogroup B (strain G2136)
Generated automatically from KEGG and MetaCyc with the SuBliMinaL Toolbox for the Path2Models project (PMID 24180668). The file also holds 766 placeholder transport steps without genes, one for each metabolite, which are not listed.

The model has 731 reactions, 1475 metabolites and 421 genes. Metabolites by compartment: intracellular 722, extracellular 720, biomass 33.
The model assigns no subsystems; reactions are grouped by the KEGG pathway of their KEGG reaction, so a group may be only a fragment of its pathway. Arrows are two-way because the pipeline did not curate directions.

Subsystems (reactions, genes):
- Purine metabolism: 64, 47
- Fatty acid biosynthesis: 43, 13
- Pyrimidine metabolism: 40, 38
- Glycolysis / Gluconeogenesis: 35, 28
- Arginine and proline metabolism: 34, 21
- Pyruvate metabolism: 31, 35
- Phenylalanine, tyrosine and tryptophan biosynthesis: 31, 18
- Alanine, aspartate and glutamate metabolism: 28, 20
- Citrate cycle (TCA cycle): 24, 22
- One carbon pool by folate: 24, 11
- Cysteine and methionine metabolism: 24, 20
- Valine, leucine and isoleucine biosynthesis: 24, 12
- Aminoacyl-tRNA biosynthesis: 23, 25
- Amino sugar and nucleotide sugar metabolism: 20, 15
- Methane metabolism: 19, 21
- Pentose phosphate pathway: 19, 16
- Carbon fixation pathways in prokaryotes: 19, 33
- Glycine, serine and threonine metabolism: 19, 19
- Folate biosynthesis: 19, 9
- Reactions with no subsystem: 18, 28
- Glycerophospholipid metabolism: 18, 12
- Carbon fixation in photosynthetic organisms: 17, 12
- Lipopolysaccharide biosynthesis: 17, 15
- Ubiquinone and other terpenoid-quinone biosynthesis: 16, 9
- Lysine biosynthesis: 15, 14
- Pantothenate and CoA biosynthesis: 15, 14
- Nicotinate and nicotinamide metabolism: 15, 12
- Biotin metabolism: 15, 12
- Glutathione metabolism: 14, 10
- Peptidoglycan biosynthesis: 14, 10
- Terpenoid backbone biosynthesis: 14, 10
- Porphyrin and chlorophyll metabolism: 14, 12
- Glyoxylate and dicarboxylate metabolism: 12, 14
- Valine, leucine and isoleucine degradation: 10, 10
- Sulfur metabolism: 10, 8
- Histidine metabolism: 9, 10
- Thiamine metabolism: 9, 7
- Riboflavin metabolism: 9, 6
- Vitamin B6 metabolism: 9, 5
- Propanoate metabolism: 8, 12
- Tyrosine metabolism: 8, 6
- Butanoate metabolism: 8, 13
- Fructose and mannose metabolism: 7, 4
- Starch and sucrose metabolism: 7, 7
- Nitrogen metabolism: 7, 5
- Streptomycin biosynthesis: 7, 11
- Biosynthesis of unsaturated fatty acids: 6, 8
- D-Glutamine and D-glutamate metabolism: 6, 6
- Selenocompound metabolism: 6, 6
- Galactose metabolism: 5, 5
- Cyanoamino acid metabolism: 5, 4
- Taurine and hypotaurine metabolism: 5, 7
- Glycerolipid metabolism: 5, 6
- C5-Branched dibasic acid metabolism: 5, 7
- Phenylalanine metabolism: 5, 3
- Inositol phosphate metabolism: 4, 3
- Polyketide sugar unit biosynthesis: 4, 7
- Ether lipid metabolism: 4, 1
- Arachidonic acid metabolism: 4, 3
- Lipoic acid metabolism: 4, 2
- Glucosinolate biosynthesis: 3, 3
- beta-Alanine metabolism: 3, 3
- Carotenoid biosynthesis: 3, 1
- Pentose and glucuronate interconversions: 2, 2
- Fatty acid degradation: 2, 4
- Lysine degradation: 2, 2
- Novobiocin biosynthesis: 2, 3
- Isoquinoline alkaloid biosynthesis: 2, 2
- Tropane, piperidine and pyridine alkaloid biosynthesis: 2, 2
- Tryptophan metabolism: 2, 2
- D-Alanine metabolism: 2, 2
- alpha-Linolenic acid metabolism: 2, 1
- Chloroalkane and chloroalkene degradation: 2, 2
- Naphthalene degradation: 2, 2
- Retinol metabolism: 2, 2
- Benzoxazinoid biosynthesis: 1, 1
- Butirosin and neomycin biosynthesis: 1, 1
- Biosynthesis of vancomycin group antibiotics: 1, 2
- Tetracycline biosynthesis: 1, 4
- Aflatoxin biosynthesis: 1, 4
- Fatty acid elongation: 1, 3
- Ascorbate and aldarate metabolism: 1, 1
- Linoleic acid metabolism: 1, 1
- Zeatin biosynthesis: 1, 1
- Xylene degradation: 1, 1
- Benzoate degradation: 1, 1
- Dioxin degradation: 1, 1
- Biosynthesis of ansamycins: 1, 1
- Phosphonate and phosphinate metabolism: 1, 1

Biomass reaction BIOMASS_REACTION: glycine + L-tyrosine zwitterion + L-aspartate(1-) + L-lysinium(1+) + L-threonine zwitterion + L-isoleucine zwitterion + L-leucine zwitterion + L-valine zwitterion + L-argininium(1+) + L-asparagine zwitterion + glutamate(1-) + L-glutamine zwitterion + L-proline + L-histidine zwitterion + L-alanine zwitterion + L-serine + L-cysteine zwitterion + L-methionine zwitterion + L-phenylalanine + L-tryptophan zwitterion + AMP + GMP(3-) + CMP + UMP(2-) + dAMP + dGMP(2-) + dCMP(2-) + dTMP + glycogen + ATP => ADP + phosphate + biomass